Organism: Saccharomyces cerevisiae
Category: Metabolite Pathway / Metabolic

Reactions and transport
1. Hydrogen Ion + Glycerone phosphate + NADPH => NADP + Glycerol 3-phosphate
2. (2E)-Hexadecenoyl-CoA + Glycerol 3-phosphate => Coenzyme A + 1-palmitoylglycerol 3-phosphate; catalyst: Glycerol-3-phosphate O-acyltransferase (GPT2, SCT1)
3. Palmityl-CoA + 1-palmitoylglycerol 3-phosphate => Coenzyme A + PA(14:1(9Z)/15:0); catalyst: oleoyl-CoA: lysophosphatidate acyltransferase (LOA1, ALE1, TGL4, SLC1, TGL5)
4. Transport: PA(14:1(9Z)/15:0) [Endoplasmic Reticulum] => PA(14:1(9Z)/15:0) [Mitochondrial Outer Membrane]; transporter: ERMES COMPLEX (MMM1, MDM12, MDM10, MDM34)
5. Transport: PA(14:1(9Z)/15:0) [Mitochondrial Outer Membrane] => PA(14:1(9Z)/15:0) [Inner Membrane]; transporter: Ups1/Mdm35p heterodimer (UPS1, MDM35)
6. Cytidine triphosphate + Hydrogen Ion + PA(14:1(9Z)/15:0) => CDP-DG(14:1(9Z)/15:0) + Pyrophosphate; catalyst: Phosphatidate cytidylyltransferase (CDS1, TAM41); EC 2.7.7.41
7. CDP-DG(14:1(9Z)/15:0) + Glycerol 3-phosphate => Cytidine monophosphate + PGP(16:0/16:0) + Hydrogen Ion; catalyst: CDP-diacylglycerol--glycerol-3-phosphate 3-phosphatidyltransferase (PGS1); EC 2.7.8.5
8. Water + PGP(16:0/16:0) => PG(16:0/16:0) + Phosphate; catalyst: Phosphatidylglycerophosphatase GEP4, mitochondrial (GEP4); EC 3.1.3.27
9. PG(16:0/16:0) + CDP-DG(18:1(9Z)/23:1(11Z)) => Cytidine monophosphate + Hydrogen Ion + CL(14:1(9Z)/15:0/18:1(9Z)/23:1(11Z)); catalyst: Cardiolipin synthase (CMP-forming) (CRD1); EC 2.7.8.41
10. CL(14:1(9Z)/15:0/18:1(9Z)/23:1(11Z)) => CL(14:1(9Z)/15:0/18:1(9Z)/23:1(11Z)) (the change is not specified)
11. CL(14:1(9Z)/15:0/18:1(9Z)/23:1(11Z)) => 1-MLCL(0:0/16:0/16:0/16:0); catalyst: lipase Cldp1 (CENPK1137D_3078)
12. 1-MLCL(0:0/16:0/16:0/16:0) => 2-MLCL(16:0/16:0/16:0/0:0)
13. 2-MLCL(16:0/16:0/16:0/0:0) => 2-MLCL(16:0/16:0/16:0/0:0) (the change is not specified)
14. 2-MLCL(16:0/16:0/16:0/0:0) => CL(14:1(9Z)/15:0/18:1(9Z)/23:1(11Z)); catalyst: transacylase Taz1p (CENPK1137D_1833)

Proteins
Glycerol-3-phosphate O-acyltransferase 2 (GPT2, P36148); Glycerol-3-phosphate O-acyltransferase 1 (SCT1, P32784); acyl-CoA:lyso-phospholipid acyltransferase (ALE1, Q08548); Probable 1-acyl-sn-glycerol-3-phosphate acyltransferase (SLC1, P33333); Lipase 4 (TGL4, P36165); Lysophosphatidic acid:oleoyl-CoA acyltransferase 1 (LOA1, Q06508); Lipase 5 (TGL5, Q12043); CDP-diacylglycerol--glycerol-3-phosphate 3-phosphatidyltransferase (PGS1, P25578); Phosphatidate cytidylyltransferase, mitochondrial (TAM41, P53230); Phosphatidylglycerophosphatase GEP4, mitochondrial (GEP4, P38812); Protein UPS1, mitochondrial (UPS1, Q05776); Mitochondrial distribution and morphology protein 34 (MDM34, P53083); Phosphatidate cytidylyltransferase (CDS1, P38221); Mitochondrial distribution and morphology protein 35 (MDM35, O60200); Maintenance of mitochondrial morphology protein 1 (MMM1, P41800); Mitochondrial distribution and morphology protein 10 (MDM10, P18409); Mitochondrial distribution and morphology protein 12 (MDM12, Q92328); Cardiolipin synthase (CMP-forming) (CRD1, Q07560); lipase Cldp1 (CENPK1137D_3078, N1P9W4); transacylase Taz1p (CENPK1137D_1833, N1NWI7)

Metabolites
(2E)-Hexadecenoyl-CoA; 1-MLCL(0:0/16:0/16:0/16:0); 1-palmitoylglycerol 3-phosphate; 2-MLCL(16:0/16:0/16:0/0:0); CDP-DG(14:1(9Z)/15:0); CDP-DG(18:1(9Z)/23:1(11Z)); CL(14:1(9Z)/15:0/18:1(9Z)/23:1(11Z)); Coenzyme A; Cytidine monophosphate; Cytidine triphosphate; Glycerol 3-phosphate; Glycerone phosphate; Hydrogen Ion; NADP; NADPH; PA(14:1(9Z)/15:0); PG(16:0/16:0); PGP(16:0/16:0); Palmityl-CoA; Phosphate; Pyrophosphate; Water

Description
The biosynthesis of cardiolipin (CL) begins in the endoplasmic reticulum. Glycerone phosphate interacts with an NADPH resulting in the release of NADP and glycerol 3-phosphate. Glycerol 3-phosphate reacts with glycerol-3-phosphate O-acyltransferase resulting in the release of 1-acyl-sn-glycerol 3-phosphate (lysophosphatidic acid or LysoPA). The resulting compound reacts with an acyl-CoA via lysophosphatidate acyltransferase, resulting in the release of a phosphatidic acid (PA or 1,2-diacyl-sn-glycerol 3-phosphate). Phosphatidic acid is transported to the mitochondrial outer membrane. Once in, it gets transported into the mitochondrial inner membrane. The phosphatidic acid reacts with cytidine triphosphate through a phosphatidate cytidyltransferase resulting in the release of a CDP-diacylglycerol (CDP-DG). The resulting compound reacts with a glycerol 3-phosphate through a CDP-diacylglycerol-glycerol-3-phosphate 3-phosphatidyltransferase resulting in the release of cytidine monophosphate and phosphatidylglycerophosphate (PGP). PGP reacts with phosphatidylglycerophosphatase GEP4 resulting in the release of phosphatidylglycerol (PG). PG reacts with a CDP-DG through a cardiolipin synthase resulting in the release of CL and cytidine monophosphate. Cardiolipin remodelling begins with the removal of an acyl chain to form 1-monolysocardiolipin (1-MLCL) via the lipase Cld1p. This is followed by the enzyme Taz1p transferring an acyl chain from a phospholipid (e.g. phosphatidylcholine) to reform cardiolipin.

References
PMID 8196651, PMID 7961476, PMID 15210723, PMID 7476212, PMID 8789261, PMID 9169874, PMID 11544256, PMID 8196765, PMID 24374639, PMID 7608137, PMID 1332308, PMID 8972579, PMID 8203164

Pathway: Cardiolipin Biosynthesis CL(14:1(9Z)/15:0/18:1(9Z)/23:1(11Z)) (SMP0009944, PW010802)